Miscellaneous in Staphylococcus epidermidis NIHLM008
Subsystem of AGORA2 Staphylococcus epidermidis NIHLM008, a genome-scale metabolic model of Staphylococcus epidermidis NIHLM008, version 2.01. It holds 16 reactions and 31 genes.

- ADP + beta-L-Aldose 1-phosphate <-> ADP-aldose + phosphate in the cytosol. ADP:alpha-D-aldose-1-phosphate adenylyltransferase, encoded by sat [WP_002456703.1].
- Amide + H2O <-> R total + Ammonium in the cytosol. Amide hydrolase, encoded by (HMPREF9977_RS04005 or HMPREF9977_RS03155 or HMPREF9977_RS02655 or WP_001831544.1) or (WP_001830433.1 or HMPREF9977_RS05685 or HMPREF9977_RS00275) or EQW00_RS07275 [WP_001832789.1].
- L-arginine + Glyceraldehyde 3-phosphate <-> H+ + L-N2-(2-Carboxyethyl)arginine + phosphate in the cytosol. D-Glyceraldehyde 3-phosphate phosphatase, encoded by EQW00_RS04090 [WP_001829922.1] or murA [WP_001829978.1] or HMPREF9977_RS01315 or HMPREF9977_RS01195.
- CO2 + H2O <-> H+ + Bicarbonate in the cytosol. Carboxylic Acid Dissociation (EC 4.2.1.1), no gene assigned.
- Peptide-2-[3-Carboxy-3-(Methylammonio)Propyl]-L-Histidine + S-Adenosyl-L-homocysteine + H+ <-> Peptide-2-(3-Carboxy-3-Aminopropyl)-L-Histidine + S-Adenosyl-L-methionine in the cytosol. S-Adenosyl-L-Methionine:2- (3-Carboxy-3-Aminopropyl)-L-Histidine Methyltransferase (EC 2.1.1.98), encoded by gcvT [WP_001831107.1].
- 2-Hydroxymethylnaphthalene + NAD+ <-> 2-Naphthaldehyde + H+ + NADH in the cytosol. alcohol:NAD+ oxidoreductase, encoded by WP_002502657.1 or HMPREF9977_RS06385 or WP_002502592.1 or WP_001829310.1 or HMPREF9977_RS05805 or HMPREF9977_RS02295.
- 1-Hydroxymethylnaphthalene + NAD+ <-> 1-Naphthaldehyde + H+ + NADH in the cytosol. alcohol:NAD+ oxidoreductase, encoded by WP_002502657.1 or HMPREF9977_RS05805 or HMPREF9977_RS02295 or WP_001829310.1 or WP_002502592.1 or HMPREF9977_RS06385.
- Primary alcohol + NAD+ <-> Aldehyde + H+ + NADH in the cytosol. primary_alcohol:NAD+ oxidoreductase, encoded by HMPREF9977_RS05805 or HMPREF9977_RS02295 or WP_001829310.1 or WP_002502592.1 or HMPREF9977_RS06385 or WP_002502657.1.
- 2-Oxocarboxylate + H+ <-> Aldehyde + CO2 in the cytosol. 2-Oxo-acid carboxy-lyase, encoded by HMPREF9977_RS03200 or EQW00_RS01655 [WP_002456741.1].
- [Acetyl-CoA carboxylase] phosphate + H2O <-> [Acetyl-CoA carboxylase] + H+ + phosphate in the cytosol. [Acetyl-CoA carboxylase] phosphate phosphohydrolase, encoded by EQW00_RS04890 [WP_001830437.1] or EQW00_RS04140 [WP_002457126.1].
- Hydrogen peroxide + methanol -> formaldehyde + 2 H2O in the cytosol. Peroxidase (Multiple Substrates) (EC 1.11.1.21, 1.11.1.6, 1.11.1.7), encoded by EQW00_RS07585 [WP_001831169.1] or HMPREF9977_RS08820.
- Aminoacyl-tRNA + 2 H+ + Peptidyl-tRNA <-> tRNA + Peptidyl-aminoacyl-tRNA in the cytosol. Peptidyl-tRNA:aminoacyl-tRNA N-peptidyltransferase, encoded by EQW00_RS03495 [WP_002438530.1].
- D-Amino acid + H+ + Pyruvate <-> 2-Oxocarboxylate + D-alanine in the cytosol. D-Amino acid:pyruvate aminotransferase, encoded by dat [WP_001830829.1].
- Secondary alcohol + NAD+ <-> H+ + Ketone + NADH in the cytosol. Secondary_alcohol:NAD+ oxidoreductase, encoded by HMPREF9977_RS06385 or WP_002502592.1 or WP_001829310.1 or HMPREF9977_RS05805 or HMPREF9977_RS02295 or WP_002502657.1.
- D-tagatofuranose 6-phosphate(2-) + CTP <-> D-tagatofuranose 1,6-bisphosphate(4-) + CDP + H+ in the cytosol. CTP:D-Tagatose 6-Phosphate 1-Phosphotransferase, encoded by HMPREF9977_RS05570 or HMPREF9977_RS05565 or WP_002502529.1.
- D-tagatofuranose 6-phosphate(2-) + ITP(3-) <-> D-tagatofuranose 1,6-bisphosphate(4-) + H+ + IDP(3-) in the cytosol. ITP:D-Tagatose 6-Phosphate 1-Phosphotransferase, encoded by WP_002502529.1 or HMPREF9977_RS05570 or HMPREF9977_RS05565.

Genes: sat, HMPREF9977_RS04005, HMPREF9977_RS03155, HMPREF9977_RS02655, WP_001831544.1, WP_001830433.1, HMPREF9977_RS05685, HMPREF9977_RS00275, EQW00_RS07275, EQW00_RS04090, murA, HMPREF9977_RS01315, HMPREF9977_RS01195, gcvT, HMPREF9977_RS03200, EQW00_RS01655, WP_002502657.1, HMPREF9977_RS06385, WP_002502592.1, WP_001829310.1, HMPREF9977_RS05805, HMPREF9977_RS02295, EQW00_RS04890, EQW00_RS04140, EQW00_RS07585, HMPREF9977_RS08820, EQW00_RS03495, dat, HMPREF9977_RS05570, HMPREF9977_RS05565, WP_002502529.1